Purine metabolism in Eubacteriaceae bacterium CHKCI004
Subsystem of 1780380.0 (lanl/friendlyNets), a genome-scale metabolic model of Eubacteriaceae bacterium CHKCI004. It holds 49 reactions and 26 genes.
The model file names no subsystems; reactions are grouped by the subsystem or pathway that their identifiers have in BiGG, VMH, KEGG or MetaCyc, so a group may be only a fragment of its pathway.

1. XTP pyrophosphohydrolase (rxn01962_c0), EC 3.6.1.-, 3.6.1.19, 3.6.1.66
   XTP + H2O -> XMP + PPi + 2 H+  (cytosol)
   Genes: MCL1803451.1

2. Xanthosine-5'-phosphate:L-glutamine amido-ligase (AMP-forming) (rxn00917_c0), EC 6.3.5.2
   H2O + ATP + L-Glutamine + XMP -> PPi + AMP + L-Glutamate + 3 H+ + GMP  (cytosol)
   Genes: MCL1803360.1 or MCL1803360.1

3. Guanosine 5'-monophosphate phosphohydrolase (rxn00913_c0), EC 3.1.3.5
   GMP + H2O -> Guanosine + Phosphate  (cytosol)
   Genes: MCL1802759.1 or MCL1803417.1

4. guanosine:phosphate alpha-D-ribosyltransferase (rxn01548_c0), EC 2.4.2.1, 2.4.2.15
   Phosphate + Guanosine <-> Guanine + Ribose 1-phosphate  (cytosol)
   Genes: MCL1803994.1

5. GMP:diphosphate 5-phospho-alpha-D-ribosyltransferase (rxn00915_c0), EC 2.4.2.22, 2.4.2.7, 2.4.2.8
   PRPP + Guanine -> PPi + H+ + GMP  (cytosol)
   Genes: MCL1803339.1

6. ATP:GMP phosphotransferase (rxn00239_c0), EC 2.7.4.8
   ATP + H+ + GMP <-> ADP + GDP  (cytosol)
   Genes: MCL1802986.1

7. Deoxyguanosine:orthophosphate ribosyltransferase (rxn01446_c0), EC 2.4.2.1, 2.4.2.4
   Phosphate + Deoxyguanosine <-> Guanine + deoxyribose-1-phosphate  (cytosol)
   Genes: MCL1803994.1

8. Deoxyadenosine:orthophosphate ribosyltransferase (rxn01859_c0), EC 2.4.2.1
   Deoxyadenosine + Phosphate <-> Adenine + deoxyribose-1-phosphate  (cytosol)
   Genes: MCL1803994.1

9. AMP:diphosphate phospho-D-ribosyltransferase (rxn00139_c0), EC 2.4.2.7, 2.4.2.8
   PRPP + Adenine -> PPi + AMP + H+  (cytosol)
   Genes: MCL1802576.1

10. Adenosine:phosphate alpha-D-ribosyltransferase (rxn01138_c0), EC 2.4.2.1
   Phosphate + Adenosine <-> Adenine + Ribose 1-phosphate  (cytosol)
   Genes: MCL1803994.1

11. inosine:phosphate alpha-D-ribosyltransferase (rxn01358_c0), EC 2.4.2.1, 2.4.2.15
   Phosphate + Inosine <-> Ribose 1-phosphate + HYXN  (cytosol)
   Genes: MCL1803994.1

12. IMP:diphosphate phospho-D-ribosyltransferase (rxn00836_c0), EC 2.4.2.8
   PRPP + HYXN -> PPi + H+ + IMP  (cytosol)
   Genes: MCL1803339.1

13. Inosine 5'-monophosphate phosphohydrolase (rxn00831_c0), EC 3.1.3.5, 3.1.3.99
   H2O + IMP -> Phosphate + Inosine  (cytosol)
   Genes: MCL1802759.1 or MCL1803417.1

14. IMP 1,2-hydrolase (decyclizing) (rxn00832_c0), EC 2.1.2.3, 3.5.4.10
   H2O + IMP <-> FAICAR  (cytosol)
   Genes: MCL1802123.1

15. 10-Formyltetrahydrofolate:5'-phosphoribosyl-5-amino-4-imidazolecarboxamide formyltransferase (rxn03137_c0), EC 2.1.2.3
   10-Formyltetrahydrofolate + AICAR <-> Tetrahydrofolate + FAICAR  (cytosol)
   Genes: MCL1802123.1

16. 10-Formyltetrahydrofolate:5'-phosphoribosylglycinamide formyltransferase (rxn03004_c0), EC 2.1.2.2
   10-Formyltetrahydrofolate + GAR <-> H+ + Tetrahydrofolate + N-Formyl-GAR  (cytosol)
   Genes: MCL1802122.1

17. 5'-Phosphoribosylformylglycinamide:L-glutamine amido-ligase (ADP-forming) (rxn03084_c0), EC 6.3.5.3
   H2O + ATP + L-Glutamine + N-Formyl-GAR -> ADP + Phosphate + L-Glutamate + H+ + 5'-Phosphoribosylformylglycinamidine  (cytosol)
   Genes: MCL1802119.1 and MCL1802119.1

18. 2-(Formamido)-N1-(5-phosphoribosyl)acetamidine cyclo-ligase (ADP-forming) (rxn02937_c0), EC 6.3.3.1
   5'-Phosphoribosylformylglycinamidine + ATP -> AIR + ADP + Phosphate + H+  (cytosol)
   Genes: MCL1802121.1

19. IMP:NAD+ oxidoreductase (rxn00834_c0), EC 1.1.1.205
   H2O + NAD + IMP <-> NADH + H+ + XMP  (cytosol)
   Genes: MCL1802595.1

20. Xanthosine 5'-phosphate phosphohydrolase (rxn01961_c0), EC 3.1.3.5
   H2O + XMP -> Xanthosine + Phosphate  (cytosol)
   Genes: MCL1802759.1 or MCL1803417.1

21. Xanthosine:orthophosphate ribosyltransferase (rxn01649_c0), EC 2.4.2.-, 2.4.2.1
   Phosphate + Xanthosine <-> XAN + Ribose 1-phosphate  (cytosol)
   Genes: MCL1803994.1

22. Deoxyinosine:orthophosphate ribosyltransferase (rxn01985_c0), EC 2.4.2.1, 2.4.2.4
   Deoxyinosine + Phosphate <-> HYXN + deoxyribose-1-phosphate  (cytosol)
   Genes: MCL1803994.1

23. guanosine-3',5'-bis(diphosphate) 3'-diphosphohydrolase (rxn00242_c0), EC 3.1.7.2
   Guanosine 3',5'-bis(diphosphate) + H2O -> GDP + PPi  (cytosol)
   Genes: MCL1803807.1 or MCL1803318.1

24. Inosine 5'-triphosphate pyrophosphohydrolase (rxn00514_c0), EC 3.6.1.-, 3.6.1.19, 3.6.1.8
   ITP + H2O -> PPi + 2 H+ + IMP  (cytosol)
   Genes: MCL1803451.1

25. ATP:AMP phosphotransferase (rxn00097_c0), EC 2.7.4.3
   ATP + AMP + H+ <-> 2 ADP  (cytosol)
   Genes: MCL1802461.1

26. dGTP:pyruvate 2-O-phosphotransferase (rxn01354_c0), EC 2.7.1.40
   dGTP + Pyruvate <-> dGDP + Phosphoenolpyruvate + H+  (cytosol)
   Genes: MCL1804225.1

27. dATP:pyruvate 2-O-phosphotransferase (rxn00840_c0), EC 2.7.1.40
   Pyruvate + dATP <-> Phosphoenolpyruvate + H+ + dADP  (cytosol)
   Genes: MCL1804225.1

28. ATP:dAMP phosphotransferase (rxn01127_c0), EC 2.7.4.11, 2.7.4.3
   dAMP + ATP + H+ <-> ADP + dADP  (cytosol)
   Genes: MCL1802461.1

29. ATP:(d)GMP phosphotransferase (rxn01509_c0), EC 2.7.4.12, 2.7.4.8
   ATP + H+ + dGMP <-> ADP + dGDP  (cytosol)
   Genes: MCL1802986.1

30. Adenosine 5'-monophosphate phosphohydrolase (rxn00132_c0), EC 3.1.3.5
   H2O + AMP -> Adenosine + Phosphate  (cytosol)
   Genes: MCL1802759.1 or MCL1803417.1

31. 5-carboxyamino-1-(5-phospho-D-ribosyl)imidazole carboxymutase (rxn05115_c0), EC 5.4.99.18
   5-phosphoribosyl-5-carboxyaminoimidazole <-> 5'-Phosphoribosyl-4-carboxy-5-aminoimidazole  (cytosol)
   Genes: MCL1802120.1

32. 1-(5-Phosphoribosyl)-5-amino-4-carboxyimidazole:L-aspartate ligase (ADP-forming) (rxn03147_c0), EC 6.3.2.6
   5'-Phosphoribosyl-4-carboxy-5-aminoimidazole + ATP + L-Aspartate -> SAICAR + ADP + Phosphate + H+  (cytosol)
   Genes: MCL1804027.1

33. 1-(5'-Phosphoribosyl)-5-amino-4-(N-succinocarboxamide)-imidazole AMP-lyase (rxn03136_c0), EC 4.3.2.2
   SAICAR -> H+ + Fumarate + AICAR  (cytosol)

34. 1-(5'-Phosphoribosyl)-5-amino-4-imidazolecarboxamide:pyrophosphate phosphoribosyltransferase (rxn03039_c0), EC 2.4.2.7
   AICAR + PPi + H+ <-> 5-Amino-4-imidazolecarboxyamide + PRPP  (cytosol)
   Genes: MCL1802576.1

35. 5-phosphoribosylamine:diphosphate phospho-alpha-D-ribosyltransferase (glutamate-amidating) (rxn00790_c0), EC 2.4.2.14
   H2O + L-Glutamine + PRPP -> 5-Phosphoribosylamine + PPi + L-Glutamate + H+  (cytosol)
   Genes: MCL1803358.1

36. 5-Phospho-D-ribosylamine:glycine ligase (ADP-forming) (rxn02895_c0), EC 6.3.4.13
   ATP + Glycine + 5-Phosphoribosylamine -> ADP + Phosphate + H+ + GAR  (cytosol)
   Genes: MCL1802124.1

37. GTP:pyruvate 2-O-phosphotransferase (rxn00304_c0), EC 2.7.1.40
   GTP + Pyruvate -> GDP + Phosphoenolpyruvate + H+  (cytosol)
   Genes: MCL1804225.1

38. ATP:GTP 3'-diphosphotransferase (rxn00303_c0), EC 2.7.6.5
   ATP + GTP -> Guanosine 5'-triphosphate,3'-diphosphate + AMP + 2 H+  (cytosol)
   Genes: MCL1802278.1 or MCL1803807.1 or MCL1803318.1

39. GTP phosphohydrolase (vesicle-releasing) (rxn00241_c0), EC 3.6.1.15, 3.6.1.5, 3.6.5.1
   H2O + GTP -> Phosphate + GDP + H+  (cytosol)
   Genes: MCL1802728.1

40. 2'-Deoxyguanosine 5'-triphosphate diphosphohydrolase (rxn01351_c0), EC 3.6.1.-, 3.6.1.19
   H2O + dGTP -> PPi + 2 H+ + dGMP  (cytosol)
   Genes: MCL1804011.1

41. 2'-Deoxyguanosine 5'-monophosphate phosphohydrolase (rxn01445_c0), EC 3.1.3.5
   dGMP + H2O -> Deoxyguanosine + Phosphate  (cytosol)
   Genes: MCL1802759.1 or MCL1803417.1

42. GTP diphosphohydrolase (diphosphate-forming) (rxn00301_c0), EC 3.6.1.19, 3.6.1.8
   H2O + GTP -> PPi + 2 H+ + GMP  (cytosol)
   Genes: MCL1804011.1

43. 2'-Deoxyguanosine 5'-diphosphate:oxidized-thioredoxin 2'-oxidoreductase (rxn05233_c0), EC 1.17.4.1
   GDP + trdrd -> H2O + dGDP + trdox  (cytosol)
   Genes: MCL1802690.1 or MCL1802586.1

44. ATP diphosphohydrolase (diphosphate-forming) (rxn00063_c0), EC 3.6.1.8
   H2O + ATP -> PPi + AMP + 2 H+  (cytosol)
   Genes: MCL1804011.1

45. 2'-Deoxyinosine-5'-triphosphate pyrophosphohydrolase (rxn02518_c0), EC 3.6.1.-, 3.6.1.19
   dITP + H2O -> dIMP + PPi + 2 H+  (cytosol)
   Genes: MCL1803451.1

46. rxn04457 (rxn04457_c0)
   5-Hydroxy-2-oxo-4-ureido-2,5-dihydro-1H-imidazole-5-carboxylate -> (R)-Allantoin + CO2  (cytosol)

47. ATP:GDP phosphotransferase (rxn00237_c0), EC 2.7.4.6
   ATP + GDP -> ADP + GTP  (cytosol)

48. 2'-Deoxyadenosine 5'-monophosphate phosphohydrolase (rxn01507_c0), EC 3.1.3.5
   H2O + dAMP -> Phosphate + Deoxyadenosine  (cytosol)
   Genes: MCL1802759.1 or MCL1803417.1

49. ATP:deoxyadenosine 5'-phosphotransferase (rxn01508_c0), EC 2.7.1.76
   ATP + Deoxyadenosine -> ADP + H+ + dAMP  (cytosol)